1033743.3 (emmamglass/ProbioticsAndWomensHealth): One carbon pool by folate
Organism: Paenibacillus senegalensis JC66
17 reactions and 16 genes.
The model file names no subsystems; reactions are grouped by the subsystem or pathway that their identifiers have in BiGG, VMH, KEGG or MetaCyc, so a group may be only a fragment of its pathway.
Gene identifiers with a prefix, such as abi:Aboo_1135, appear to be sequence matches in KEGG and can belong to other species.

reaction | equation | compartment | EC | gene rule | PMID
5-Formyltetrahydrofolate:L-glutamate N-formiminotransferase | 5-Formyltetrahydrofolate + L-Glutamate => N-Formyl-L-glutamate + H+ + Tetrahydrofolate | cytosol | 2.1.2.5 | abi:Aboo_1135 | -
N2-Formyl-N1-(5-phospho-D-ribosyl)glycinamide formyltransferase | Tetrahydrofolate + N-Formyl-GAR + 2 H+ <=> 5-10-Methenyltetrahydrofolate + GAR + H2O | cytosol | 2.1.2.2 | pswu:SY83_07895 or ppsc:EHS13_04005 | -
5-Formiminotetrahydrofolate ammonia-lyase (cyclizing) | 5-Formiminotetrahydrofolate + 2 H+ <=> NH3 + 5-10-Methenyltetrahydrofolate | cytosol | 4.3.1.4 | abi:Aboo_1135 | -
Methenyltetrahydrofolate Cyclohydrolase | H+ + 10-Formyltetrahydrofolate <=> H2O + 5-10-Methenyltetrahydrofolate | cytosol | 3.5.4.9 | ppsc:EHS13_20520 or pchi:PC41400_19780 | -
Methylenetetrahydrofolate Dehydrogenase (Nadp+) | NADPH + 5-10-Methenyltetrahydrofolate <=> NADP + 5-10-Methylenetetrahydrofolate | cytosol | 1.5.1.5 | ppsc:EHS13_20520 or pchi:PC41400_19780 | -
5-Methyltetrahydrofolate:Nad+ Oxidoreductase | NADH + H+ + 5-10-Methylenetetrahydrofolate <=> 5-Methyltetrahydrofolate + NAD | cytosol | 1.5.1.20 | sags:SaSA20_1663 or bbar:RHAL1_02630 | -
5,10-methylenetetrahydrofolate reductase (FADH)-(NADP) | NADPH + H+ + 5-10-Methylenetetrahydrofolate <=> NADP + 5-Methyltetrahydrofolate | cytosol | 1.5.1.20 | sags:SaSA20_1663 or bbar:RHAL1_02630 | -
5,6,7,8-Tetrahydrofolate:Nadp+ Oxidoreductase | Folate + 2 NADPH + 2 H+ <=> 2 NADP + Tetrahydrofolate | cytosol | 1.5.1.3 | bcy:Bcer98_1640 or tma:TM1641 | -
5,6,7,8-tetrahydrofolate:NADP+ oxidoreductase | NADP + Tetrahydrofolate <=> NADPH + H+ + Dihydrofolate | cytosol | 1.5.1.3 | bcy:Bcer98_1640 or tma:TM1641 | -
Dihydrofolate:NAD+ oxidoreductase | Dihydrofolate + NAD <=> NADH + H+ + Folate | cytosol | 1.5.1.3 | bcy:Bcer98_1640 or tma:TM1641 | -
5,6,7,8-Tetrahydrofolate:NAD+ oxidoreductase | 2 NAD + Tetrahydrofolate <=> 2 NADH + 2 H+ + Folate | cytosol | 1.5.1.3 | bcy:Bcer98_1640 or tma:TM1641 | -
Dihydrofolate:NADP+ oxidoreductase | NADP + Dihydrofolate <=> NADPH + H+ + Folate | cytosol | 1.5.1.3 | bcy:Bcer98_1640 or tma:TM1641 | -
5,6,7,8-Tetrahydrofolate:NAD+ oxidoreductase | NADH + H+ + Dihydrofolate <=> NAD + Tetrahydrofolate | cytosol | 1.5.1.3 | bcy:Bcer98_1640 or tma:TM1641 | -
10-Formyltetrahydrofolate:L-methionyl-tRNA N-formyltransferase | L-Methionyl-tRNA + 10-Formyltetrahydrofolate <=> N-Formylmethionyl-tRNA + H+ + Tetrahydrofolate | cytosol | 2.1.2.9 | thef:E1B22_08265 or pjd:Pjdr2_3754 | -
Formate--Tetrahydrofolate Ligase | ATP + Formate + Tetrahydrofolate <=> ADP + Phosphate + 10-Formyltetrahydrofolate | cytosol | 6.3.4.3 | asac:ATHSA_0965 | -
5-Formyltetrahydrofolate Cyclo-Ligase | ATP + 5-Formyltetrahydrofolate => ADP + Phosphate + 5-10-Methenyltetrahydrofolate | cytosol | 6.3.3.2 | ppsc:EHS13_28270 or rum:CK1_06990 or thef:E1B22_06155 | -
RXN-6321 | H+ + 5-Formyltetrahydrofolate => H2O + 5-10-Methenyltetrahydrofolate | cytosol | 2.1.2.10 | plv:ERIC2_c36420 | -